Path2Models BMID000000142016: beta-Alanine metabolism
Organism: Sulfolobus islandicus (strain Y.N.15.51 / Yellowstone #2)
9 reactions and 10 genes.
The model assigns no subsystems; reactions are grouped by the KEGG pathway of their KEGG reaction, so a group may be only a fragment of its pathway. Arrows are two-way because the pipeline did not curate directions.

1. 4-aminobutanal:NAD+ 1-oxidoreductase (MNXR337_i), EC 1.2.1.-, 1.2.1.19, 1.2.1.3
   H2O + 4-ammoniobutanal + NAD(+) <-> 2 H(+) + NADH(2-) + 4-aminobutanoate  (intracellular)
   Genes: aldhT [YN1551_0529]

2. 3-Oxopropanoate:NAD+ oxidoreductase (decarboxylating, CoA-acetylating) (MNXR3607_i), EC 1.2.1.-, 1.2.1.18, 1.2.1.27
   CoA + 3-oxopropanoate + NAD(+) <-> NADH(2-) + CO(2) + acetyl-CoA(4-)  (intracellular)
   Genes: YN1551_RS12785 [YN1551_2665] or MetaCyc_GHVO_2759_MONOMER

3. 3-Oxopropanoate:NADP+ oxidoreductase (decarboxylating, CoA-acetylating) (MNXR5704_i), EC 1.2.1.-, 1.2.1.18
   CO(2) + acetyl-CoA(4-) + NADPH <-> CoA + 3-oxopropanoate + NADP(+)  (intracellular)
   Genes: YN1551_RS12785 [YN1551_2665]

4. beta-alanine:2-oxoglutarate aminotransferase (MNXR32735_i), EC 2.6.1.19, 2.6.1.55
   3-oxopropanoate + L-glutamate <-> beta-alanine zwitterion + 2-oxoglutarate  (intracellular)
   Genes: YN1551_RS14165 [YN1551_2956] or MetaCyc_GHVO_653_MONOMER

5. 3-aminopropanal:NAD+ oxidoreductase (MNXR938_i), EC 1.2.1.-, 1.2.1.19, 1.2.1.3, 1.2.1.5, 1.2.1.8
   H2O + 3-ammoniopropanal + NAD(+) <-> 2 H(+) + NADH(2-) + beta-alanine zwitterion  (intracellular)
   Genes: aldhT [YN1551_0529]

6. L-Alanine:3-oxopropanoate aminotransferase (MNXR738_i), EC 2.6.1.18
   3-oxopropanoate + L-alanine zwitterion <-> beta-alanine zwitterion + pyruvate  (intracellular)
   Genes: YN1551_RS14165 [YN1551_2956]

7. S-adenosylmethioninamine:spermidine 3-aminopropyltransferase (MNXR4895_i), EC 2.5.1.16, 2.5.1.22
   H(+) + 5'-S-methyl-5'-thioadenosine + spermine(4+) <-> spermidine(3+) + S-adenosylmethioninaminium  (intracellular)
   Genes: YN1551_RS07130 [YN1551_1461] or MetaCyc_GHVO_1514_MONOMER

8. 3-Hydroxypropionyl-CoA hydro-lyase (MNXR4458_i), EC 4.2.1.116, 4.2.1.17
   H2O + acryloyl-CoA(4-) <-> 3-hydroxypropanoyl-CoA(4-)  (intracellular)
   Genes: YN1551_RS06570 [YN1551_1350] or MetaCyc_GHVO_1396_MONOMER

9. 5,6-Dihydrouracil amidohydrolase (MNXR1580_i), EC 3.5.2.2
   H2O + 5,6-dihydrouracil <-> H(+) + N-carbamoyl-beta-alaninate  (intracellular)
   Genes: MetaCyc_GHVO_2326_MONOMER